One subsystem of Pseudomonas putida KT2440 (matthiaskoenig/cy3sbml), a genome-scale metabolic model of Pseudomonas putida KT2440: 20 reactions and 24 genes.

1. 3-deoxy-D-arabino-heptulosonate 7-phosphate synthetase, EC 2.5.1.54
   D-Erythrose 4-phosphate + H2O + Phosphoenolpyruvate => 2-Dehydro-3-deoxy-D-arabino-heptonate 7-phosphate + Phosphate  (cytosol)
   Genes: PP_3080 or PP_2324

2. 3-dehydroquinate synthase, EC 4.2.3.4
   2-Dehydro-3-deoxy-D-arabino-heptonate 7-phosphate => 3-Dehydroquinate + Phosphate  (cytosol)
   Genes: PP_5078

3. 3-dehydroquinate dehydratase, irreversible, EC 4.2.1.10
   3-Dehydroquinate <=> 3-Dehydroshikimate + H2O  (cytosol)
   Genes: PP_2407 or PP_0560 or PP_3003

4. Shikimate dehydrogenase, EC 1.1.1.25, 1.1.1.282
   3-Dehydroshikimate + H+ + NADPH <=> NADP+ + Shikimate  (cytosol)
   Genes: PP_3002 or PP_0074

5. Shikimate kinase, EC 2.7.1.71
   ATP + Shikimate => ADP + H+ + Shikimate 5-phosphate  (cytosol)
   Genes: PP_5079

6. 3-phosphoshikimate 1-carboxyvinyltransferase, EC 2.5.1.19
   Phosphoenolpyruvate + Shikimate 5-phosphate <=> 5-O-(1-Carboxyvinyl)-3-phosphoshikimate + Phosphate  (cytosol)
   Genes: PP_1770

7. Chorismate synthase, EC 4.2.3.5
   5-O-(1-Carboxyvinyl)-3-phosphoshikimate => Chorismate + Phosphate  (cytosol)
   Genes: PP_1830

8. Anthranilate synthase, EC 4.1.3.27
   Chorismate + L-Glutamine => Anthranilate + L-Glutamate + H+ + Pyruvate  (cytosol)
   Genes: PP_0420 and PP_0417

9. Anthranilate phosphoribosyltransferase, EC 2.4.2.18
   Anthranilate + 5-Phospho-alpha-D-ribose 1-diphosphate => Diphosphate + N-(5-Phospho-D-ribosyl)anthranilate  (cytosol)
   Genes: PP_0421

10. Phosphoribosylanthranilate isomerase (irreversible), EC 5.3.1.24
   N-(5-Phospho-D-ribosyl)anthranilate <=> 1-(2-Carboxyphenylamino)-1-deoxy-D-ribulose 5-phosphate  (cytosol)
   Genes: PP_1995

11. Indole-3-glycerol-phosphate synthase, EC 4.1.1.48
   1-(2-Carboxyphenylamino)-1-deoxy-D-ribulose 5-phosphate + H+ => C'-(3-Indolyl)-glycerol 3-phosphate + CO2 + H2O  (cytosol)
   Genes: PP_0422

12. Tryptophan synthase (indoleglycerol phosphate), EC 4.2.1.20
   C'-(3-Indolyl)-glycerol 3-phosphate + L-Serine <=> Glyceraldehyde 3-phosphate + H2O + L-Tryptophan  (cytosol)
   Genes: PP_0083 and PP_0082

13. Tryptophan synthase (indoleglycerol phosphate), EC 4.1.2.8, 4.2.1.20
   C'-(3-Indolyl)-glycerol 3-phosphate <=> Glyceraldehyde 3-phosphate + Indole  (cytosol)
   Genes: PP_0082

14. Tryptophan synthase (indole), EC 4.2.1.122, 4.2.1.20
   Indole + L-Serine => H2O + L-Tryptophan  (cytosol)
   Genes: PP_0083

15. Phenylalanine transaminase, EC 2.6.1.1, 2.6.1.42, 2.6.1.5, 2.6.1.57, 2.6.1.58, 2.6.1.9
   2-Oxoglutarate + L-Phenylalanine <=> L-Glutamate + Phenylpyruvate  (cytosol)
   Genes: PP_1972 or PP_3590

16. Chorismate mutase, EC 5.4.99.5
   Chorismate => Prephenate  (cytosol)
   Genes: PP_1769

17. Prephenate dehydrogenase, EC 1.3.1.12
   NAD+ + Prephenate => 3-(4-Hydroxyphenyl)pyruvate + CO2 + NADH  (cytosol)
   Genes: PP_1770

18. Prephenate dehydratase, EC 4.2.1.51, 4.2.1.91
   H+ + Prephenate => CO2 + H2O + Phenylpyruvate  (cytosol)
   Genes: PP_1769

19. Phenylalanyl-tRNA synthetase, EC 6.1.1.20
   ATP + L-Phenylalanine + TRNA(Phe) => AMP + L-Phenylalanyl-tRNA(Phe) + Diphosphate  (cytosol)
   Genes: PP_2469 and PP_2470

20. Tyrosyl-tRNA synthetase, EC 6.1.1.1
   ATP + TRNA(Tyr) + L-Tyrosine => AMP + Diphosphate + L-Tyrosyl-tRNA(Tyr)  (cytosol)
   Genes: PP_0436

Genes: PP_0421, PP_0420, PP_0417, PP_1769, PP_1830, PP_3080, PP_2324, PP_2407, PP_0560, PP_3003, PP_5078, PP_0422, PP_1972, PP_3590, PP_2469, PP_2470, PP_1770, PP_1995, PP_3002, PP_0074, PP_5079, PP_0083, PP_0082, PP_0436

Subsystem: Phenylalanine Tyrosine Tryptophan Biosynthesis